A KEGG organism pathway
Organism: Stenotrophomonas sp. LM091 (Prokaryotes > Bacteria > other Gammaproteobacteria > Stenotrophomonas)
Genes are placed on KEGG's reference pathway by orthology. The organism may not use every step.

## Reactions
* 2,5-Dichloro-carboxymethylenebut-2-en-4-olide => 2,5-Dichloro-4-oxohex-2-enedioate. 2,5-Dichloro-carboxymethylenebut-2-en-4-olide + H2O <=> 2,5-Dichloro-4-oxohex-2-enedioate (R06835, EC 3.1.1.45). Catalysed by carboxymethylenebutenolidase: BIZ42_03945.
* cis-2-Chloro-4-carboxymethylenebut-2-en-1,4-olide => 2-Chloromaleylacetate. cis-2-Chloro-4-carboxymethylenebut-2-en-1,4-olide + H2O <=> 2-Chloromaleylacetate (R05511, EC 3.1.1.45). Catalysed by carboxymethylenebutenolidase: BIZ42_03945.
* trans-4-Carboxymethylenebut-2-en-4-olide => 2-Maleylacetate. trans-4-Carboxymethylenebut-2-en-4-olide + H2O <=> 2-Maleylacetate (R06838, EC 3.1.1.45). Catalysed by carboxymethylenebutenolidase: BIZ42_03945.
* cis-4-Carboxymethylenebut-2-en-4-olide => 2-Maleylacetate. cis-4-Carboxymethylenebut-2-en-4-olide + H2O <=> 2-Maleylacetate (R03893, EC 3.1.1.45). Catalysed by carboxymethylenebutenolidase: BIZ42_03945.
* Protoanemonin => cis-Acetylacrylate. Protoanemonin + H2O <=> cis-Acetylacrylate (R05510, EC 3.1.1.45). Catalysed by carboxymethylenebutenolidase: BIZ42_03945.
* 2,3,5-Trichlorodienelactone => 2,3,5-Trichloromaleylacetate. 2,3,5-Trichlorodienelactone + H2O <=> 2,3,5-Trichloromaleylacetate (R09136, EC 3.1.1.45). Catalysed by carboxymethylenebutenolidase: BIZ42_03945.

The pathway described above: Chlorocyclohexane and chlorobenzene degradation - Stenotrophomonas sp. LM091
KEGG pathway slm00361
Class: Metabolism > Xenobiotics biodegradation and metabolism
